Amino sugar and nucleotide sugar metabolism in an organism or community that the file does not name
Subsystem of tarmodelcandida (hongzhonglu/AlphaGEM), a genome-scale metabolic model of an organism or community that the file does not name. It holds 10 reactions and 11 genes.

1. phosphoglucosamine mutase (r_0890), EC 5.4.2.3
   alpha-D-glucosamine 1-phosphate ⇌ alpha-D-glucosamine 6-phosphate  (cytosol)
   Genes: Q5AKW4
   Evidence: PMID 8174553
   KEGG R02060; MetaNetX MNXR102526

2. glucosamine-6-phosphate deaminase (r_0465)
   alpha-D-glucosamine 6-phosphate + H2O → ammonium + D-fructose 6-phosphate  (cytosol)
   Evidence: PMID 369615
   MetaNetX MNXR125024

3. N-acetylglucosamine-6-phosphate synthase (r_0760), EC 2.3.1.4
   acetyl-CoA + alpha-D-glucosamine 6-phosphate → CoA + H+ + N-acetyl-D-glucosamine 6-phosphate  (cytosol)
   Genes: Q5AHF9
   Evidence: PMID 9867860
   KEGG R02058; MetaNetX MNXR95248
   Note: alternative MetaNetX ID MNXR124394 (PR #220) | rxnDirection curated (PR #227)

4. phosphoacetylglucosamine mutase (r_0882), EC 5.4.2.3
   N-acetyl-D-glucosamine 6-phosphate ⇌ N-acetyl-alpha-D-glucosamine 1-phosphate  (cytosol)
   Genes: Q5AKW4
   Evidence: PMID 8174553
   KEGG R08193; MetaNetX MNXR111765

5. UDP-N-acetylglucosamine diphosphorylase (r_1069), EC 2.7.7.23
   H+ + N-acetyl-alpha-D-glucosamine 1-phosphate + UTP ⇌ diphosphate + UDP-N-acetyl-alpha-D-glucosamine  (cytosol)
   Genes: A0A1D8PNG6
   Evidence: PMID 16408321
   KEGG R00416; MetaNetX MNXR106519

6. chitin synthase (r_0272), EC 2.4.1.16
   UDP-N-acetyl-alpha-D-glucosamine → chitin + H+ + UDP  (cytosol)
   Genes: A0A1D8PFK5 or Q5A594 or A0A1D8PJ29
   Evidence: PMID 16408321
   KEGG R02335; MetaNetX MNXR107446

7. chitin deacetylase (r_0271), EC 3.5.1.41
   chitin [cytosol] + H2O [cytosol] → acetate [cytosol] + chitosan [ce] + H+ [cytosol]
   Genes: A0A1D8PRN6
   KEGG R02333; MetaNetX MNXR107444
   Note: alternative MetaNetX ID MNXR96718 (PR #220)

8. [1,4-(N-Acetyl-beta-D-glucosaminyl)]n glycanohydrolase (r_4331), EC 3.2.1.14
   chitin + H2O ⇌ N-Acetyl-D-glucosamine  (cytosol)
   Genes: Q5AM60
   KEGG R01206; MetaNetX MNXR106866
   Note: added after new annotation (PR #142)

9. NADH:ferricytochrome-b5 oxidoreductase (r_4196), EC 1.6.2.2
   NADH + 2 Ferricytochrome b5 ⇌ H+ + 2 Ferrocytochrome b5  (erm)
   Genes: Q59P03 or A0A1D8PTX6
   KEGG R00100; MetaNetX MNXR106388
   Note: added after new annotation (PR #142)

10. NADH-cytochrome b5 reductase 1 (EC 1.6.2.2) (Microsomal cytochrome b reductase) (P35) (r_4197)
   NADH + 2 Ferricytochrome b5 ⇌ H+ + NAD + 2 Ferrocytochrome b5  (mitochondrion)
   Genes: Q59P03 or Q59M70 or A0A1D8PTX6
   KEGG R00100; MetaNetX MNXR106388
   Note: added after new annotation (PR #142)